One subsystem of AGORA 1.03 Acinetobacter baumannii AB0057, a genome-scale metabolic model of Acinetobacter baumannii AB0057: 11 reactions and 12 genes.

- D-Glutamate <=> L-glutamate(1-) in the cytosol. glutamate racemase (EC 5.1.1.3), encoded by 480119.5.peg.3706 or 480119.5.peg.453.
- 2-Oxoglutarate + L-alanine <=> L-glutamate(1-) + pyruvate in the cytosol. L-Alanine Transaminase (EC 2.6.1.2), no gene assigned.
- ATP + L-glutamate(1-) + Ammonium => ADP + L-glutamine + H+ + phosphate in the cytosol. Glutamine Synthetase (EC 6.3.1.2), encoded by 480119.5.peg.2684.
- L-glutamine + H2O => L-glutamate(1-) + Ammonium in the cytosol. glutaminase (EC 1.4.1.13, 1.4.7.1, 3.5.1.2), encoded by 480119.5.peg.1016.
- L-glutamate(1-) + H2O + NAD+ => 2-Oxoglutarate + H+ + NADH + Ammonium in the cytosol. glutamate dehydrogenase (NAD) (EC 1.4.1.2, 1.4.1.3, 1.4.1.4), encoded by 480119.5.peg.3449.
- 4-Aminobutanoate + 2-Oxoglutarate => L-glutamate(1-) + Succinic semialdehyde in the cytosol. 4-aminobutyrate transaminase (EC 2.6.1.19), encoded by g.1744.peg.2689.
- L-glutamate(1-) + H2O + NADP+ <=> 2-Oxoglutarate + H+ + NADPH + Ammonium in the cytosol. glutamate dehydrogenase (NADP) (EC 1.4.1.13, 1.4.1.3, 1.4.1.4), encoded by 480119.5.peg.1084 or 480119.5.peg.3449.
- 2 L-glutamate(1-) + NADP+ <=> 2-Oxoglutarate + L-glutamine + H+ + NADPH in the cytosol. L-Glutamate:NADP+ oxidoreductase (transaminating), encoded by g.1744.peg.2400 and g.1744.peg.2281.
- 2-Oxoglutarate + L-glutamine + H+ + NADPH => 2 L-glutamate(1-) + NADP+ in the cytosol. glutamate synthase (NADPH) (EC 1.4.1.13), encoded by 480119.5.peg.3498 or 480119.5.peg.3499.
- 1-Pyrroline-5-carboxylate + 2 H2O + NAD+ => L-glutamate(1-) + H+ + NADH in the cytosol. 1-pyrroline-5-carboxylate dehydrogenase (EC 1.2.1.88, 1.5.1.12), encoded by g.1744.peg.963.
- L-Glutamate 5-semialdehyde + H2O + NAD+ => L-glutamate(1-) + 2 H+ + NADH in the cytosol. 1-pyrroline-5-carboxylate dehydrogenase (EC 1.2.1.88, 1.5.1.12), encoded by g.1744.peg.963.

Subsystem: Glutamate metabolism